succinate fermentation to butanoate in an organism or community that the file does not name
Subsystem of GCA_900537995.1 (dienerlab/2026_strain_course), a genome-scale metabolic model of an organism or community that the file does not name. It holds 4 reactions and 3 genes.

- 2 NADH + Crotonyl-CoA + 2 Oxidizedferredoxin -> 2 NAD + Butyryl-CoA + 2 Reducedferredoxin in the cytosol. Butyryl-CoA dehydrogenase (Etf complex) (EC 1.3.1.109), encoded by LR027880_1_616 or LR027880_1_617.
- Acetate + Butyryl-CoA <-> Acetyl-CoA + Butyrate in the cytosol. Butanoyl-CoA:acetate CoA-transferase (EC 2.8.3.8), encoded by LR027880_1_397.
- Acetyl-CoA + 4-Hydroxybutanoate -> Acetate + 4-Hydroxybutyryl-CoA in the cytosol. acetyl-CoA: 4-hydroxybutanoate CoA transferase (EC 2.8.3.-), encoded by LR027880_1_397.
- Acetyl-CoA + Succinate <-> Acetate + Succinyl-CoA in the cytosol. RXN-8807 (EC 2.8.3.18), encoded by LR027880_1_397.

Genes: LR027880_1_397, LR027880_1_616, LR027880_1_617